Generic genome-scale metabolic model of Homo sapiens (WalhoutLab/eFPA): Beta oxidation of phytanic acid (peroxisomal)
Organism: Homo sapiens
21 reactions and 24 genes.

reaction | equation | compartment | EC | gene rule | PMID
HMR_3480 | AMP + phytanoyl-CoA + PPi <=> ATP + CoA + phytanic acid | cytosol | 6.2.1.24 | SLC27A2 | 11356164
HMR_3482 | AMP + phytanoyl-CoA + PPi <=> ATP + CoA + phytanic acid | peroxisome | 6.2.1.24 | SLC27A2 | 11356164, 10198260
HMR_3484 | AKG + O2 + phytanoyl-CoA => 2-hydroxyphytanoyl-CoA + CO2 + succinate | peroxisome | 1.14.11.18 | PHYH | 8954107, 16186124, 11555634
HMR_3486 | 2-hydroxyphytanoyl-CoA => 2(S)-pristanal + formyl-CoA | peroxisome | 4.1.-.- | HACL1 or KRTAP11-1 | 10468558, 9166898
HMR_3488 | 2(S)-pristanal + H2O + NAD+ => (2R,6S,10S)-pristanate + 2 H+ + NADH | peroxisome | 1.14.11.18 | PHYH | 9662422, 11356164
HMR_3489 | (2R,6S,10S)-pristanate + ATP + CoA <=> (2S)-pristanoyl-CoA + AMP + PPi | peroxisome | 6.2.1.3 | ACSL4 or ACSBG1 or ACOT2 or ACSL3 or ACSBG2 or SLC27A2 or ACSL1 or ACSL6 or ACOT4 or ACSL5 or MEIKIN | 11356164
Alpha-Methylacyl Coenzyme A Racemase | (2R)-pristanoyl-CoA <=> (2S)-pristanoyl-CoA | peroxisome | 5.1.99.4 | AMACR | 11060344, 11060359, 7649182
HMR_3498 | (2S)-pristanoyl-CoA + O2 => H2O2 + trans-2,3-dehydropristanoyl-CoA | peroxisome | 1.3.3.6 | ACOX3 or ACOX1 | 11356164, 9271077, 8387517, 8943006, 15599942
HMR_3501 | H2O + trans-2,3-dehydropristanoyl-CoA => 3-hydroxypristanoyl-CoA | peroxisome | 4.2.1.17 | HADHA and EHHADH and ECI1 and ECI2 | 11060359, 16385454, 8902629, 9089413
HMR_3503 | 3-hydroxypristanoyl-CoA + NAD+ => 3-ketopristanoyl-CoA + H+ + NADH | peroxisome | 1.1.1.35, 1.1.1.211 | ACAA1 and EHHADH and HSD17B4 | 11060359, 16385454, 8902629, 9089413
4, 8, 12-Trimethyltridecanoyl Coenzyme A:Propanoyl Coenzyme A C2-4, 8, 12-Trimethyltridecanoyltransferase | 3-ketopristanoyl-CoA + CoA => 4,8,12-trimethyltridecanoyl-CoA + propanoyl-CoA | peroxisome | 2.3.1.154 | ACAA1 and MYO5B | 10706581, 16685654
HMR_3506 | 4,8,12-trimethyltridecanoyl-CoA + O2 => (4R,8R,12R)-trimethyl-(2E)-tridecenoyl-CoA + H2O2 | peroxisome | 1.3.3.6 | ACOX3 or ACOX1 | 11356164, 9271077, 9469587
HMR_3508 | (4R,8R,12R)-trimethyl-(2E)-tridecenoyl-CoA + H2O => 3(R)-hydroxy-(4R,8R,12R)-trimethyl-tridecanoyl-CoA | peroxisome | 4.2.1.17 | HADHA and EHHADH and ECI1 and ECI2 | 11060359
HMR_3509 | 3(R)-hydroxy-(4R,8R,12R)-trimethyl-tridecanoyl-CoA + NAD+ => 3-oxo-(4R,8R,12R)-trimethyl-tridecanoyl-CoA + H+ + NADH | peroxisome | 1.1.1.35, 1.1.1.211 | ACAA1 and EHHADH and HSD17B4 | 11060359
HMR_3510 | 3-oxo-(4R,8R,12R)-trimethyl-tridecanoyl-CoA + CoA => (2R,6R,10R)-trimethyl-hendecanoyl-CoA + acetyl-CoA | peroxisome | 2.3.1.16 | ACAA1 and MYO5B | 11060359
HMR_3511 | (2R,6R,10R)-trimethyl-hendecanoyl-CoA => (2S,6R,10R)-trimethyl-hendecanoyl-CoA | peroxisome | 5.1.99.4 | AMACR | 11060359
HMR_3512 | (2S,6R,10R)-trimethyl-hendecanoyl-CoA + O2 => (2S,6R,10R)-trimethyl-(2E)-hendecenoyl-CoA + H2O2 | peroxisome | 1.3.3.6 | ACOX3 or ACOX1 | 11356164, 9271077
HMR_3513 | (2S,6R,10R)-trimethyl-(2E)-hendecenoyl-CoA + H2O => 3(R)-hydroxy-(2S,6R,10)-trimethyl-hendecanoyl-CoA | peroxisome | 4.2.1.17 | HADHA and EHHADH and ECI1 and ECI2 | 11060359
HMR_3514 | 3(R)-hydroxy-(2S,6R,10)-trimethyl-hendecanoyl-CoA + NAD+ => 3-oxo-(2S,6R,10R)-trimethyl-hendecanoyl-CoA + H+ + NADH | peroxisome | 1.1.1.35, 1.1.1.211 | ACAA1 and EHHADH and HSD17B4 | 11060359
HMR_3515 | 3-oxo-(2S,6R,10R)-trimethyl-hendecanoyl-CoA + CoA => 4(R),8-dimethyl-nonanoyl-CoA + propanoyl-CoA | peroxisome | 2.3.1.154 | ACAA1 and MYO5B | 11060359
HMR_3493 | (2R)-pristanoyl-CoA + AMP + PPi <=> ATP + CoA + pristanic acid | peroxisome | 6.2.1.- | SLC27A2 | 11356164, 10198260

Genes: SLC27A2, PHYH, HACL1, KRTAP11-1, ACSL4, ACSBG1, ACOT2, ACSL3, ACSBG2, ACSL1, ACSL6, ACOT4, ACSL5, MEIKIN, AMACR, ACOX3, ACOX1, HADHA, EHHADH, ECI1, ECI2, ACAA1, HSD17B4, MYO5B